Bordetella pertussis Tohama I (ModelSEED/ProjectNotebooks): Ubiquinone and other terpenoid-quinone biosynthesis
Organism: Bordetella pertussis Tohama I
10 reactions and 10 genes.
The model file names no subsystems; reactions are grouped by the subsystem or pathway that their identifiers have in BiGG, VMH, KEGG or MetaCyc, so a group may be only a fragment of its pathway.

- Chorismate => Pyruvate + 4-Hydroxybenzoate in the cytosol. chorismate pyruvate-lyase (4-hydroxybenzoate-forming) (EC 4.1.3.40), encoded by peg_854.
- Farnesylfarnesylgeraniol + 4-Hydroxybenzoate => PPi + 3-Octaprenyl-4-hydroxybenzoate in the cytosol. Hydroxybenzoate octaprenyltransferase (EC 2.5.1.-, 2.5.1.39), encoded by peg_3260.
- 3-Octaprenyl-4-hydroxybenzoate + H+ => 2-Octaprenylphenol + CO2 in the cytosol. Octaprenyl-hydroxybenzoate decarboxylase (EC 4.1.1.-), encoded by peg_597 or peg_923.
- 2-Octaprenylphenol + NADPH + H+ + O2 => NADP + 2-Octaprenyl-6-hydroxyphenol + H2O in the cytosol. rxn03394 (EC 1.14.13.-), encoded by peg_137.
- S-Adenosyl-L-methionine + 2-Octaprenyl-6-hydroxyphenol <=> H+ + S-Adenosyl-homocysteine + 2-Octaprenyl-6-methoxyphenol in the cytosol. 2-octaprenyl-6-hydroxyphenol methylase (EC 2.1.1.222), encoded by peg_822.
- S-Adenosyl-L-methionine + 2-Octaprenyl-3-methyl-5-hydroxy-6-methoxy-1,4-benzoquinone <=> Ubiquinone-8 + S-Adenosyl-homocysteine in the cytosol. 3-demethylubiquinone-9 3-o-methyltransferase (EC 2.1.1.64), encoded by peg_822.
- 2-Oxoglutarate + L-Tyrosine <=> L-Glutamate + p-hydroxyphenylpyruvate in the cytosol. L-Tyrosine:2-oxoglutarate aminotransferase (EC 2.6.1.1, 2.6.1.5, 2.6.1.57), encoded by peg_1916 or peg_3340.
- S-Adenosyl-L-methionine + 2-Octaprenyl-6-methoxy-1,4-benzoquinone => 2-Octaprenyl-3-methyl-6-methoxy-1,4-benzoquinone + H+ + S-Adenosyl-homocysteine in the cytosol. rxn03397 (EC 2.1.1.201), encoded by peg_134.
- NADPH + 2-Octaprenyl-3-methyl-6-methoxy-1,4-benzoquinone + O2 => NADP + 2-Octaprenyl-3-methyl-5-hydroxy-6-methoxy-1,4-benzoquinone + H2O in the cytosol. 2-Octaprenyl-3-methyl-6-methoxy-1,4-benzoquinone ,NADPH2:oxygen (EC 1.14.13.-), encoded by peg_2884.
- S-Adenosyl-L-methionine + Demethylphylloquinone => Vitamin K1 + H+ + S-Adenosyl-homocysteine in the cytosol. rxn04674 (EC 2.1.1.163), encoded by peg_134.

Genes: peg_854, peg_1916, peg_3340, peg_3260, peg_2884, peg_822, peg_137, peg_597, peg_923, peg_134